AGORA2 Escherichia coli DEC5A: Peptide metabolism
Organism: Escherichia coli DEC5A
18 reactions and 10 genes.

1. Hydrolysis of L-alanyl-L-aspartate (ALAASP1c), EC 3.4.11.23
   L-alanyl-L-aspartate + Water <=> L-alanine + L-aspartate  (cytosol)
   Genes: (WP_001018194.1 or ECDEC5A_RS23110) or ECDEC5A_RS01505 or ECDEC5A_RS10900 or ECDEC5A_RS19205 or ECDEC5A_RS22655 or ECDEC5A_RS19735 or (WP_000133587.1 or ECDEC5A_RS10265) or (ECDEC5A_RS01145 or ECDEC5A_RS19735)
   MetaNetX MNXR63966

2. Hydrolysis of L-alanyl-L-glutamine (ALAGLN1c), EC 3.4.11.23
   L-alanyl-L-glutamine + Water <=> L-alanine + L-glutamine  (cytosol)
   Genes: (ECDEC5A_RS23110 or WP_001018194.1) or ECDEC5A_RS01505 or ECDEC5A_RS10900 or ECDEC5A_RS19205 or ECDEC5A_RS22655 or ECDEC5A_RS19735 or (WP_000133587.1 or ECDEC5A_RS10265) or (ECDEC5A_RS19735 or ECDEC5A_RS01145)
   MetaNetX MNXR63967

3. Hydrolysis of L-alanyl-L-glutamate (ALAGLU1c), EC 3.4.11.23
   L-alanyl-L-glutamate + Water <=> L-alanine + L-glutamate  (cytosol)
   Genes: (WP_001018194.1 or ECDEC5A_RS23110) or ECDEC5A_RS01505 or ECDEC5A_RS10900 or ECDEC5A_RS19205 or ECDEC5A_RS22655 or ECDEC5A_RS19735 or (ECDEC5A_RS10265 or WP_000133587.1) or (ECDEC5A_RS19735 or ECDEC5A_RS01145)
   MetaNetX MNXR46338

4. Hydrolysis of L-alanylglycine (ALAGLY1c), EC 3.4.11.23
   L-alanylglycine + Water <=> L-alanine + Glycine  (cytosol)
   Genes: (ECDEC5A_RS23110 or WP_001018194.1) or ECDEC5A_RS01505 or ECDEC5A_RS10900 or ECDEC5A_RS19205 or ECDEC5A_RS22655 or ECDEC5A_RS19735 or (WP_000133587.1 or ECDEC5A_RS10265) or (ECDEC5A_RS19735 or ECDEC5A_RS01145)
   MetaNetX MNXR63968

5. Hydrolysis of L-alanyl-L-histidine (ALAHIS1c), EC 3.4.11.23
   L-alanyl-L-histidine + Water <=> L-alanine + L-histidine  (cytosol)
   Genes: (WP_001018194.1 or ECDEC5A_RS23110) or ECDEC5A_RS01505 or ECDEC5A_RS10900 or ECDEC5A_RS19205 or ECDEC5A_RS22655 or ECDEC5A_RS19735 or (ECDEC5A_RS10265 or WP_000133587.1) or (ECDEC5A_RS01145 or ECDEC5A_RS19735)
   MetaNetX MNXR63969

6. Hydrolysis of L-alanyl-L-leucine (ALALEU1c), EC 3.4.11.23
   L-alanyl-L-leucine + Water <=> L-alanine + L-leucine  (cytosol)
   Genes: (ECDEC5A_RS23110 or WP_001018194.1) or ECDEC5A_RS01505 or ECDEC5A_RS10900 or ECDEC5A_RS19205 or ECDEC5A_RS22655 or ECDEC5A_RS19735 or (WP_000133587.1 or ECDEC5A_RS10265) or (ECDEC5A_RS19735 or ECDEC5A_RS01145)
   MetaNetX MNXR14387

7. Hydrolysis of L-alanyl-L-threonine (ALATHR1c), EC 3.4.11.23
   L-alanyl-L-threonine + Water <=> L-alanine + L-threonine  (cytosol)
   Genes: (ECDEC5A_RS23110 or WP_001018194.1) or ECDEC5A_RS01505 or ECDEC5A_RS10900 or ECDEC5A_RS19205 or ECDEC5A_RS22655 or ECDEC5A_RS19735 or (ECDEC5A_RS10265 or WP_000133587.1) or (ECDEC5A_RS19735 or ECDEC5A_RS01145)
   MetaNetX MNXR80879

8. Hydrolysis of L-methionyl-L-alanine (METALA1c), EC 3.4.11.23
   Water + L-methionyl-L-alanine <=> L-alanine + L-methionine  (cytosol)
   Genes: (ECDEC5A_RS23110 or WP_001018194.1) or ECDEC5A_RS01505 or ECDEC5A_RS10900 or ECDEC5A_RS19205 or ECDEC5A_RS22655 or ECDEC5A_RS19735 or (ECDEC5A_RS10265 or WP_000133587.1) or (ECDEC5A_RS01145 or ECDEC5A_RS19735)
   MetaNetX MNXR80876

9. Hydrolysis of Glycyl-L-methionine (GLYMET1c), EC 3.4.11.23
   Glycyl-L-methionine + Water <=> Glycine + L-methionine  (cytosol)
   Genes: (WP_001018194.1 or ECDEC5A_RS23110) or ECDEC5A_RS01505 or ECDEC5A_RS10900 or ECDEC5A_RS19205 or ECDEC5A_RS22655 or ECDEC5A_RS19735 or (WP_000133587.1 or ECDEC5A_RS10265) or (ECDEC5A_RS19735 or ECDEC5A_RS01145)
   MetaNetX MNXR63965

10. Hydrolysis of Glycyl-L-asparagine (GLYASN1c), EC 3.4.11.23
   Glycyl-L-asparagine + Water <=> L-asparagine + Glycine  (cytosol)
   Genes: (ECDEC5A_RS23110 or WP_001018194.1) or ECDEC5A_RS01505 or ECDEC5A_RS10900 or ECDEC5A_RS19205 or ECDEC5A_RS22655 or ECDEC5A_RS19735 or (ECDEC5A_RS10265 or WP_000133587.1) or (ECDEC5A_RS01145 or ECDEC5A_RS19735)
   MetaNetX MNXR63971

11. Hydrolysis of Glycyl-L-aspartate (GLYASP1c), EC 3.4.11.23
   Glycyl-L-aspartate + Water <=> L-aspartate + Glycine  (cytosol)
   Genes: (WP_001018194.1 or ECDEC5A_RS23110) or ECDEC5A_RS01505 or ECDEC5A_RS10900 or ECDEC5A_RS19205 or ECDEC5A_RS22655 or ECDEC5A_RS19735 or (ECDEC5A_RS10265 or WP_000133587.1) or (ECDEC5A_RS01145 or ECDEC5A_RS19735)
   MetaNetX MNXR63975

12. Hydrolysis of Glycyl-L-glutamine (GLYGLN1c), EC 3.4.11.23
   Glycyl-L-glutamine + Water <=> L-glutamine + Glycine  (cytosol)
   Genes: (WP_001018194.1 or ECDEC5A_RS23110) or ECDEC5A_RS01505 or ECDEC5A_RS10900 or ECDEC5A_RS19205 or ECDEC5A_RS22655 or ECDEC5A_RS19735 or (WP_000133587.1 or ECDEC5A_RS10265) or (ECDEC5A_RS01145 or ECDEC5A_RS19735)
   MetaNetX MNXR63972

13. Hydrolysis of Glycyl-L-glutamate (GLYGLU1c), EC 3.4.11.23
   Glycyl-L-glutamate + Water <=> L-glutamate + Glycine  (cytosol)
   Genes: (ECDEC5A_RS23110 or WP_001018194.1) or ECDEC5A_RS01505 or ECDEC5A_RS10900 or ECDEC5A_RS19205 or ECDEC5A_RS22655 or ECDEC5A_RS19735 or (ECDEC5A_RS10265 or WP_000133587.1) or (ECDEC5A_RS19735 or ECDEC5A_RS01145)
   MetaNetX MNXR63973

14. Hydrolysis of Glycylleucine (GLYLEUHYDROc), EC 3.4.11.2
   Glycylleucine + Water <=> Glycine + L-leucine  (cytosol)
   Genes: (WP_001018194.1 or ECDEC5A_RS23110) or ECDEC5A_RS01505 or ECDEC5A_RS10900 or ECDEC5A_RS19205 or ECDEC5A_RS22655 or ECDEC5A_RS19735 or (WP_000133587.1 or ECDEC5A_RS10265) or (ECDEC5A_RS19735 or ECDEC5A_RS01145)
   MetaNetX MNXR100349

15. Hydrolysis of Glycylphenylalanine (GLYPHEHYc), EC 3.4.11.2
   Glycylphenylalanine + Water <=> Glycine + L-phenylalanine  (cytosol)
   Genes: (WP_001018194.1 or ECDEC5A_RS23110) or ECDEC5A_RS01505 or ECDEC5A_RS10900 or ECDEC5A_RS19205 or ECDEC5A_RS22655 or ECDEC5A_RS19735 or (WP_000133587.1 or ECDEC5A_RS10265) or (ECDEC5A_RS01145 or ECDEC5A_RS19735)
   MetaNetX MNXR100357

16. Hydrolysis of Prolylglycine (GLYPROPRO1c), EC 3.4.13.18
   Glycylproline + Water <=> Glycine + L-proline  (cytosol)
   Genes: (ECDEC5A_RS23110 or WP_001018194.1) or ECDEC5A_RS01505 or ECDEC5A_RS10900 or ECDEC5A_RS19205 or ECDEC5A_RS22655 or ECDEC5A_RS19735 or (ECDEC5A_RS10265 or WP_000133587.1) or (ECDEC5A_RS01145 or ECDEC5A_RS19735)
   MetaNetX MNXR100360

17. Hydrolysis of Glycyl-L-tyrosine (GLYTYR1c), EC 3.4.11.23
   Glycyl-L-tyrosine + Water <=> Glycine + L-tyrosine  (cytosol)
   Genes: (WP_001018194.1 or ECDEC5A_RS23110) or ECDEC5A_RS01505 or ECDEC5A_RS10900 or ECDEC5A_RS19205 or ECDEC5A_RS22655 or ECDEC5A_RS19735 or (WP_000133587.1 or ECDEC5A_RS10265) or (ECDEC5A_RS01145 or ECDEC5A_RS19735)
   MetaNetX MNXR29607

18. Gly-Cys aminopeptidase (AMPTASEGC)
   Gly-Cys + Water => L-cysteine + Glycine  (cytosol)
   Genes: (WP_001018194.1 or ECDEC5A_RS23110) or ECDEC5A_RS01505 or ECDEC5A_RS10900 or ECDEC5A_RS19205 or ECDEC5A_RS22655 or ECDEC5A_RS19735 or (WP_000133587.1 or ECDEC5A_RS10265) or (ECDEC5A_RS19735 or ECDEC5A_RS01145)
   MetaNetX MNXR29604

Genes: WP_001018194.1, ECDEC5A_RS23110, ECDEC5A_RS01505, ECDEC5A_RS10900, ECDEC5A_RS19205, ECDEC5A_RS22655, ECDEC5A_RS19735, WP_000133587.1, ECDEC5A_RS10265, ECDEC5A_RS01145